Cardiolipin Biosynthesis CL(22:6(4Z,7Z,10Z,13Z,16Z,19Z)/18:1(9Z)/18:2(9Z,12Z)/22:5(4Z,7Z,10Z,13Z,16Z)) (SMP0323197)

Organism: Mus musculus
Category: Metabolite Pathway / Metabolic

Summary
Cardiolipin (CL) is an important component of the inner mitochondrial membrane where it constitutes about 20% of the total lipid composition. It is essential for the optimal function of numerous enzymes that are involved in mitochondrial energy metabolism (Wikipedia). Cardiolipin biosynthesis occurs mainly in the mitochondria, but there also exists an alternative synthesis route for CDP-diacylglycerol that takes place in the endoplasmic reticulum. This second route may supplement this pathway. All membrane-localized enzymes are coloured dark green in the image. First, dihydroxyacetone phosphate (or glycerone phosphate) from glycolysis is used by the cytosolic enzyme glycerol-3-phosphate dehydrogenase [NAD(+)] to synthesize sn-glycerol 3-phosphate. Second, the mitochondrial outer membrane enzyme glycerol-3-phosphate acyltransferase esterifies an acyl-group to the sn-1 position of sn-glycerol 3-phosphate to form 1-acyl-sn-glycerol 3-phosphate (lysophosphatidic acid or LPA). Third, the enzyme 1-acyl-sn-glycerol-3-phosphate acyltransferase converts LPA into phosphatidic acid (PA or 1,2-diacyl-sn-glycerol 3-phosphate) by esterifying an acyl-group to the sn-2 position of the glycerol backbone. PA is then transferred to the inner mitochondrial membrane to continue cardiolipin synthesis. Fourth, magnesium-dependent phosphatidate cytidylyltransferase catalyzes the conversion of PA into CDP-diacylglycerol. Fifth, CDP-diacylglycerol--glycerol-3-phosphate 3-phosphatidyltransferase synthesizes phosphatidylglycerophosphate (PGP). Sixth, phosphatidylglycerophosphatase and protein-tyrosine phosphatase dephosphorylates PGP to form phosphatidylglycerol (PG). Last, cardiolipin synthase catalyzes the synthesis of cardiolipin by transferring a phosphatidyl group from a second CDP-diacylglycerol to PG. It requires a divalent metal cation cofactor.

References
PMID 3027100, PMID 3755721, PMID 3015943, PMID 1721057, PMID 16682971, PMID 16141072